N10-formyl-tetrahydrofolate biosynthesis in an organism or community that the file does not name
Subsystem of bin.2 (chinnyy/Gapseq_sponge_MAGs), a genome-scale metabolic model of an organism or community that the file does not name. It holds 4 reactions and 2 genes.

1. 5,10-methylenetetrahydrofolate:NADP+ oxidoreductase, EC 1.5.1.5
   NADP + 5-10-Methylenetetrahydrofolate ⇌ NADPH + 5-10-Methenyltetrahydrofolate  (cytosol)
   Genes: contig_16_537593_536877
   KEGG R01220; MetaNetX MNXR101749

2. 5,10-Methenyltetrahydrofolate 5-hydrolase(decyclizing), EC 3.5.4.9
   H2O + 5-10-Methenyltetrahydrofolate ⇌ H+ + 10-Formyltetrahydrofolate  (cytosol)
   Genes: contig_16_537593_536877
   KEGG R01655; MetaNetX MNXR101748

3. 5,10-Methylenetetrahydrofolate:glycine hydroxymethyltransferase, EC 2.1.2.1
   H2O + Glycine + 5-10-Methylenetetrahydrofolate ⇌ L-Serine + Tetrahydrofolate  (cytosol)
   Genes: contig_16_1382578_1381481
   KEGG R00945; MetaNetX MNXR100142

4. 5,10-methylenetetrahydromethanopterin:glycine hydroxymethyltransferase, EC 2.1.2.1
   L-Serine + H4MPT → H2O + Glycine + 5,10-Methylenetetrahydromethanopterin  (cytosol)
   Genes: contig_16_1382578_1381481

Genes: contig_16_1382578_1381481, contig_16_537593_536877